D-Alanine metabolism in [Clostridium] sp. CAG:138 (metagenomic species pangenome msp_0144)
Subsystem of Gut microbiome atlas model msp_0144, a genome-scale metabolic model of [Clostridium] sp. CAG:138 (metagenomic species pangenome msp_0144). It holds 3 reactions.
The model file names no subsystems; reactions are grouped by the subsystem or pathway that their identifiers have in BiGG, VMH, KEGG or MetaCyc, so a group may be only a fragment of its pathway.

1. L-Alanine racemase, EC 5.1.1.1
   L-Alanine <-> D-Alanine  (cytosol)

2. D-AlanineD-Alanine ligase (ADP-forming), EC 6.3.2.4
   ATP + 2 D-Alanine -> ADP + Phosphate + H+ + Ala-Ala  (cytosol)

3. D-Alanine:poly(ribitol phosphate) ligase (AMP-forming), EC 6.1.1.13
   ATP + D-Alanine + (Ribitol phosphate)n <-> PPi + AMP + O-D-Alanyl-poly(ribitol phosphate)  (cytosol)